NAD salvage pathway V (PNC V cycle) in an organism or community that the file does not name
Subsystem of MAG9 (Sahak212/metabolic_models), a genome-scale metabolic model of an organism or community that the file does not name. It holds 4 reactions and 3 genes.

reaction | equation | compartment | EC | gene rule | PMID
ATP:nicotinamide-nucleotide adenylyltransferase | ATP + Nicotinamide ribonucleotide ⇌ PPi + NAD | cytosol | 2.7.7.18 | scaffold_413_pilon_pilon_111716_111120 | -
Nicotinamide amidohydrolase | H2O + Nicotinamide → NH3 + Niacin | cytosol | 3.5.1.19 | contig_201_pilon_pilon_313873_315291 | -
ATP:nicotinamide-nucleotide adenylyltransferase | ATP + Nicotinate ribonucleotide ⇌ PPi + Deamido-NAD | cytosol | 2.7.7.18 | scaffold_413_pilon_pilon_111716_111120 | -
deamido-NAD+:ammonia ligase (AMP-forming) | NH3 + ATP + Deamido-NAD → PPi + 2 H+ + NAD + AMP | cytosol | 6.3.1.5 | contig_201_pilon_pilon_1086525_1085827 | -

Genes: scaffold_413_pilon_pilon_111716_111120, contig_201_pilon_pilon_1086525_1085827, contig_201_pilon_pilon_313873_315291